Cardiolipin Biosynthesis CL(10:0/i-15:0/i-18:0/21:0) (SMP0181605, PW183297)

Organism: Homo sapiens
Category: Metabolic

Summary:
Cardiolipin (CL) is an important component of the inner mitochondrial membrane where it constitutes about 20% of the total lipid composition. It is essential for the optimal function of numerous enzymes that are involved in mitochondrial energy metabolism (Wikipedia). Cardiolipin biosynthesis occurs mainly in the mitochondria, but there also exists an alternative synthesis route for CDP-diacylglycerol that takes place in the endoplasmic reticulum. This second route may supplement this pathway. All membrane-localized enzymes are coloured dark green in the image. First, dihydroxyacetone phosphate (or glycerone phosphate) from glycolysis is used by the cytosolic enzyme glycerol-3-phosphate dehydrogenase [NAD(+)] to synthesize sn-glycerol 3-phosphate. Second, the mitochondrial outer membrane enzyme glycerol-3-phosphate acyltransferase esterifies an acyl-group to the sn-1 position of sn-glycerol 3-phosphate to form 1-acyl-sn-glycerol 3-phosphate (lysophosphatidic acid or LPA). Third, the enzyme 1-acyl-sn-glycerol-3-phosphate acyltransferase converts LPA into phosphatidic acid (PA or 1,2-diacyl-sn-glycerol 3-phosphate) by esterifying an acyl-group to the sn-2 position of the glycerol backbone. PA is then transferred to the inner mitochondrial membrane to continue cardiolipin synthesis. Fourth, magnesium-dependent phosphatidate cytidylyltransferase catalyzes the conversion of PA into CDP-diacylglycerol. Fifth, CDP-diacylglycerol--glycerol-3-phosphate 3-phosphatidyltransferase synthesizes phosphatidylglycerophosphate (PGP). Sixth, phosphatidylglycerophosphatase and protein-tyrosine phosphatase dephosphorylates PGP to form phosphatidylglycerol (PG). Last, cardiolipin synthase catalyzes the synthesis of cardiolipin by transferring a phosphatidyl group from a second CDP-diacylglycerol to PG. It requires a divalent metal cation cofactor.

References:
PMID 16678169, PMID 21173190, PMID 22409430, PMID 18238778, PMID 16460752, PMID 24549054, PMID 7772607, PMID 14702039, PMID 17974005